A KEGG organism pathway
Organism: Cellvibrio sp. PSBB023 (Prokaryotes > Bacteria > other Gammaproteobacteria > Cellvibrio)
Projected from a reference pathway through KEGG orthologs, so not all of it need apply to this organism.

[Reactions]
- Palmitoyl-CoA => Hexadecanoic acid. Palmitoyl-CoA + H2O <=> CoA + Hexadecanoic acid (R01274, EC 3.1.2.2, 3.1.2.-). Catalysed by acyl-CoA thioesterase I: B0D95_03050; acyl-CoA thioesterase: B0D95_13145.

The pathway described above: Biosynthesis of unsaturated fatty acids - Cellvibrio sp. PSBB023
KEGG pathway ceb01040
Class: Metabolism > Lipid metabolism
